Glyoxylate and dicarboxylate metabolism in Methylorubrum populi BJ001
Subsystem of KBase model GCF_000019945.1, a genome-scale metabolic model of Methylorubrum populi BJ001. It holds 17 reactions and 25 genes.
The model file names no subsystems; reactions are grouped by the subsystem or pathway that their identifiers have in BiGG, VMH, KEGG or MetaCyc, so a group may be only a fragment of its pathway.

reaction | equation | compartment | EC | gene rule | PMID
rxn01280_c0: (R)-Glycerate:NAD+ oxidoreductase | NAD + Glycerate <=> NADH + H+ + Tartronate semialdehyde | cytosol | 1.1.1.60 | MPOP_RS13810 | -
rxn01015_c0: hydroxypyruvate aldose-ketose-isomerase | Hydroxypyruvate <=> Tartronate semialdehyde | cytosol | 5.3.1.22 | hyi | -
rxn01281_c0: (R)-Glycerate:NADP+ oxidoreductase | NADP + Glycerate <=> NADPH + H+ + Tartronate semialdehyde | cytosol | 1.1.1.60 | MPOP_RS13810 | -
rxn01453_c0: (R)-3-Hydroxybutanoyl-CoA:NADP+ oxidoreductase | NADP + (R)-3-Hydroxybutanoyl-CoA <=> NADPH + H+ + Acetoacetyl-CoA | cytosol | 1.1.1.36 | phbB | -
rxn00006_c0: hydrogen-peroxide:hydrogen-peroxide oxidoreductase | 2 H2O2 => 2 H2O + O2 | cytosol | 1.11.1.21, 1.11.1.6 | MPOP_RS01570 and MPOP_RS01810 and MPOP_RS01465 and MPOP_RS16940 and MPOP_RS01575 and MPOP_RS16315 and MPOP_RS04000 | -
rxn04143_c0: tartrate dehydrogenase | NAD + Tartrate <=> NADH + H+ + Oxaloglycolate | cytosol | 1.1.1.93 | MPOP_RS25850 and MPOP_RS23000 | -
rxn01847_c0: meso-Tartaric acid:NAD+ oxidoreductase | NAD + meso-Tartrate <=> NADH + H+ + Oxaloglycolate | cytosol | 1.1.1.93 | MPOP_RS25850 and MPOP_RS23000 | -
rxn00328_c0: 4-hydroxy-2-oxoglutarate glyoxylate-lyase (pyruvate-forming) | 4-Hydroxy-2-oxoglutarate <=> Pyruvate + Glyoxalate | cytosol | 4.1.3.16, 4.1.3.42 | eda | -
rxn00324_c0: Glycolate:NADP+ oxidoreductase | NADP + Glycolate <=> NADPH + Glyoxalate + H+ | cytosol | 1.1.1.26, 1.1.1.79 | MPOP_RS02450 | -
rxn00512_c0: Glycolate:NAD+ oxidoreductase | NAD + Glycolate <=> NADH + Glyoxalate + H+ | cytosol | 1.1.1.26, 1.1.1.29, 1.1.99.14 | MPOP_RS02450 | -
rxn05734_c0: aldehyde dehydrogenase (glyoxylate, NAD) | H2O + NAD + Glyoxalate <=> NADH + 2 H+ + Oxalate | cytosol | - | MPOP_RS06255 and adh | -
rxn00331_c0: (3S)-3-carboxy-3-hydroxypropanoyl-CoA glyoxylate-lyase (acetyl-CoA-forming) | Malyl-CoA <=> Acetyl-CoA + Glyoxalate | cytosol | 4.1.3.24 | MPOP_RS08775 and MPOP_RS21690 | -
rxn00010_c0: glyoxylate carboxy-lyase (dimerizing; tartronate-semialdehyde-forming) | 2 Glyoxalate + H+ => CO2 + Tartronate semialdehyde | cytosol | 4.1.1.47 | - | -
rxn00371_c0: Formate:NAD+ oxidoreductase | NAD + Formate => NADH + CO2 | cytosol | 1.17.1.9, 1.2.1.2 | (MPOP_RS15620 and MPOP_RS10275) or MPOP_RS23280 or MPOP_RS18400 or fdhD | -
rxn00980_c0: 2-Phosphoglycolate phosphohydrolase | H2O + 2-Phosphoglycolate => Phosphate + Glycolate | cytosol | 3.1.3.18 | gph | -
rxn00333_c0: Glycolate:oxygen 2-oxidoreductase | O2 + Glycolate => H2O2 + Glyoxalate | cytosol | 1.1.3.15 | MPOP_RS04315 | -
rxn00979_c0: glycolaldehyde:NAD+ oxidoreductase | H2O + NAD + Glycolaldehyde => NADH + 2 H+ + Glycolate | cytosol | 1.2.1.21 | - | -